One subsystem of Zm_model_may_16_anaerobic_GF_2026_isobutanol (nnguyen3/Zmobilis-OptKnock), a genome-scale metabolic model of Zymomonas mobilis subsp. mobilis ZM4 = ATCC 31821: 8 reactions and 12 genes.

1. Methylglyoxal synthase, EC 4.2.3.3
   Dihydroxyacetone phosphate -> Phosphate + Methylglyoxal  (cytosol)
   Genes: ZMO1_ZMO1428

2. Lactoylglutathione lyase, EC 4.4.1.5
   Reduced glutathione + Methylglyoxal -> (R)-S-Lactoylglutathione  (cytosol)
   Genes: ZMO1_ZMO0760

3. Hydroxyacylglutathione hydrolase, EC 3.1.2.6
   (R)-S-Lactoylglutathione + H2O -> H+ + Reduced glutathione + D-Lactate  (cytosol)
   Genes: ZMO1_ZMO0759

4. Glyoxalase III, EC 4.2.1.130
   Methylglyoxal + H2O -> H+ + D-Lactate  (cytosol)
   Genes: ZMO1_ZMO1618

5. Aldose reductase (methylglyoxal), EC 1.1.1, 1.1.1.-
   H+ + Methylglyoxal + NADPH -> NADP+ + Acetol cytosol  (cytosol)
   Genes: ZMO1_ZMO1344 or ZMO1_ZMO1673 or ZMO1_ZMO1773 or ZMO1_ZMO1344 or ZMO1_ZMO1673 or ZMO1_ZMO1773 or ZMO1_ZMO0062 or ZMO1_ZMO0976 or ZMO1_ZMO1344 or ZMO1_ZMO1673 or ZMO1_ZMO1773 or ZMO1_ZMO1984 or ZMO1_ZMOp33x or ZMO1_ZMO0062 or ZMO1_ZMO0976 or ZMO1_ZMO1773 or ZMO1_ZMO1984 or ZMO1_ZMOp33x

6. D-Lactaldehyde:NAD+ 1-oxidoreductase, EC 1.1.1.78, 1.1.1.79
   H+ + Methylglyoxal + NADH -> NAD+ + D-Lactaldehyde  (cytosol)
   Genes: ZMO1_ZMO1771

7. Aldose reductase (methylglyoxal) (nadh)
   H+ + Methylglyoxal + NADH -> NAD+ + Acetol cytosol  (cytosol)
   Genes: ZMO1_ZMO0062 or ZMO1_ZMO0976 or ZMO1_ZMO1344 or ZMO1_ZMO1773 or ZMO1_ZMO1984 or ZMO1_ZMOp33x

8. Aminoacetone:oxygen oxidoreductase(deaminating)(flavin-containing), EC 1.4.3.21, 1.4.3.4, 1.4.3.6
   O2 + Aminoacetone + H2O -> Ammonium + Methylglyoxal + Hydrogen peroxide  (cytosol)

Subsystem: Methylglyoxal Metabolism